Path2Models BMID000000141338: Isoquinoline alkaloid biosynthesis
Organism: Croceibacter atlanticus (strain ATCC BAA-628 / HTCC2559 / KCTC 12090)
2 reactions and 3 genes.
The model assigns no subsystems; reactions are grouped by the KEGG pathway of their KEGG reaction, so a group may be only a fragment of its pathway. Arrows are two-way because the pipeline did not curate directions.

1. L-tyrosine:2-oxoglutarate aminotransferase (MNXR32524_i), EC 2.6.1.1, 2.6.1.5, 2.6.1.57, 2.6.1.9
   2-oxoglutarate + L-tyrosine zwitterion <-> 3-(4-hydroxyphenyl)pyruvate + L-glutamate  (intracellular)
   Genes: CA2559_RS07335 or CA2559_RS07805 or hisC
   KEGG R00734

2. L-Tyrosine:oxygen oxidoreductase (deaminating) (MNXR14134_i), EC 1.4.3.2
   H(+) + H2O + dioxygen + L-tyrosine zwitterion <-> H(+) + NH4(+) + 3-(4-hydroxyphenyl)pyruvate + hydrogen peroxide  (intracellular)
   Genes: CA2559_RS07335 or CA2559_RS07805 or hisC
   KEGG R00729

Genes: CA2559_RS07335, CA2559_RS07805, hisC